AGORA2 Mycobacterium avium subsp paratuberculosis S397: Purine synthesis
Organism: Mycobacterium avium subsp paratuberculosis S397
12 reactions and 16 genes.
Reactions are grouped by the subsystem they have in other AGORA2 strains.

1. adenylsuccinate lyase, EC 4.3.2.2
   N6-(1,2-Dicarboxyethyl)-AMP <=> AMP + Fumarate  (cytoplasm)
   Genes: MAPS_RS17860 or WP_010948908.1 or MAPS_RS17860 or WP_010948908.1

2. adenylosuccinate lyase, EC 4.3.2.2
   (S)-2-[5-Amino-1-(5-phospho-D-ribosyl)imidazole-4-carboxamido]succinate <=> 5-Amino-1-(5-Phospho-D-ribosyl)imidazole-4-carboxamide + Fumarate  (cytoplasm)
   Genes: MAPS_RS17860 or WP_010948908.1 or MAPS_RS17860 or WP_010948908.1

3. Phosphoribosylaminoimidazolecarboxamide Formyltransferase, EC 2.1.2.3
   10-Formyltetrahydrofolate + 5-Amino-1-(5-Phospho-D-ribosyl)imidazole-4-carboxamide <=> 5-Formamido-1-(5-phospho-D-ribosyl)imidazole-4-carboxamide + 5,6,7,8-Tetrahydrofolate  (cytoplasm)
   Genes: 1010838.3.727_12.peg

4. IMP Cyclohydrolase, EC 2.1.2.3, 3.5.4.10
   H2O + IMP <=> 5-Formamido-1-(5-phospho-D-ribosyl)imidazole-4-carboxamide  (cytoplasm)
   Genes: 1010838.3.727_12.peg

5. Glutamine Phosphoribosyldiphosphate Amidotransferase, EC 2.4.2.14
   L-glutamine + H2O + 5-Phospho-alpha-D-ribose 1-diphosphate => L-glutamate + Diphosphate + 5-Phospho-beta-D-ribosylamine  (cytoplasm)
   Genes: 1010838.3.3606.peg

6. phosphoribosylglycinamide synthetase, EC 6.3.4.13
   ATP + Glycine + 5-Phospho-beta-D-ribosylamine => ADP + N1-(5-Phospho-D-ribosyl)glycinamide + H+ + phosphate  (cytoplasm)
   Genes: 1010838.3.3575.peg

7. phosphoribosylglycinamide formyltransferase, irreversible, EC 2.1.2.2
   10-Formyltetrahydrofolate + N1-(5-Phospho-D-ribosyl)glycinamide => N2-Formyl-N1-(5-phospho-D-ribosyl)glycinamide + H+ + 5,6,7,8-Tetrahydrofolate  (cytoplasm)
   Genes: 1010838.3.1718_4.peg or 1010838.3.728_3.peg

8. Phosphoribosylformylglycinamidine Synthase, EC 6.3.5.3
   ATP + N2-Formyl-N1-(5-phospho-D-ribosyl)glycinamide + L-glutamine + H2O => ADP + 2-(Formamido)-N1-(5-phospho-D-ribosyl)acetamidine + L-glutamate + H+ + phosphate  (cytoplasm)
   Genes: 1010838.3.3592_7.peg or 1010838.3.3593_6.peg or 1010838.3.3603_5.peg

9. phosphoribosylaminoimidazole synthase, EC 6.3.3.1
   ATP + 2-(Formamido)-N1-(5-phospho-D-ribosyl)acetamidine => ADP + 5-amino-1-(5-phospho-D-ribosyl)imidazole + 2 H+ + phosphate  (cytoplasm)
   Genes: 1010838.3.3607_8.peg

10. Phosphoribosylaminoimidazole carboxylase, EC 4.1.1.21
   5-amino-1-(5-phospho-D-ribosyl)imidazole + ATP + Bicarbonate => 5-amino-1-(5-phospho-D-ribosyl)imidazole-4-carboxylate + ADP + H+ + phosphate  (cytoplasm)
   Genes: 1010838.3.2379_9.peg or 1010838.3.2380_22.peg

11. phosphoribosylaminoimidazolesuccinocarboxamide synthase, EC 6.3.2.6
   5-amino-1-(5-phospho-D-ribosyl)imidazole-4-carboxylate + L-aspartate + ATP => (S)-2-[5-Amino-1-(5-phospho-D-ribosyl)imidazole-4-carboxamido]succinate + ADP + H+ + phosphate  (cytoplasm)
   Genes: 1010838.3.3583_10.peg

12. GAR transformylase-T, EC 2.1.2.-
   ATP + Formate + N1-(5-Phospho-D-ribosyl)glycinamide => ADP + N2-Formyl-N1-(5-phospho-D-ribosyl)glycinamide + H+ + phosphate  (cytoplasm)
   Genes: MAPS_RS08590 or WP_003873840.1

Genes: MAPS_RS17860, WP_010948908.1, 1010838.3.727_12.peg, 1010838.3.2379_9.peg, 1010838.3.2380_22.peg, 1010838.3.1718_4.peg, 1010838.3.728_3.peg, MAPS_RS08590, WP_003873840.1, 1010838.3.3606.peg, 1010838.3.3575.peg, 1010838.3.3607_8.peg, 1010838.3.3583_10.peg, 1010838.3.3592_7.peg, 1010838.3.3593_6.peg, 1010838.3.3603_5.peg